Ribosome - Bifidobacterium longum subsp. infantis ATCC 15697 (JGI)
KEGG pathway bln03010
Organism: Bifidobacterium longum subsp. infantis ATCC 15697 (JGI) (Prokaryotes > Bacteria > Actinomycetota > Bifidobacterium)
Projected from a reference pathway through KEGG orthologs, so not all of it need apply to this organism.
Class: Genetic Information Processing > Translation

Genes
Blon_R0026: 16S ribosomal RNA [K01977]
Blon_R0085: 16S ribosomal RNA [K01977]
Blon_R0090: 16S ribosomal RNA [K01977]
Blon_R0093: 16S ribosomal RNA [K01977]
Blon_R0027: 23S ribosomal RNA [K01980]
Blon_R0084: 23S ribosomal RNA [K01980]
Blon_R0089: 23S ribosomal RNA [K01980]
Blon_R0092: 23S ribosomal RNA [K01980]
Blon_R0028: 5S ribosomal RNA [K01985]
Blon_R0083: 5S ribosomal RNA [K01985]
Blon_R0088: 5S ribosomal RNA [K01985]
Blon_R0091: 5S ribosomal RNA [K01985]
Blon_1754: RNA binding S1 domain protein [K02945]
Blon_1056: ribosomal protein S2 [K02967]
Blon_2231: ribosomal protein S3 [K02982]
Blon_1612: RNA-binding S4 domain protein [K02986]
Blon_2220: ribosomal protein S5 [K02988]
Blon_0234: ribosomal protein S6 [K02990]
Blon_1924: ribosomal protein S7 [K02992]
Blon_2223: ribosomal protein S8 [K02994]
Blon_2244: ribosomal protein S9 [K02996]
Blon_2238: ribosomal protein S10 [K02946]
Blon_2212: ribosomal protein S11 [K02948]
Blon_1925: ribosomal protein S12 [K02950]
Blon_2213: ribosomal protein S13 [K02952]
Blon_1967: ribosomal protein S14 [K02954]
Blon_2224: ribosomal protein S14 [K02954]
Blon_2271: ribosomal protein S15 [K02956]
Blon_0383: ribosomal protein S16 [K02959]
Blon_2228: ribosomal protein S17 [K02961]
Blon_0236: ribosomal protein S18 [K02963]
Blon_2233: ribosomal protein S19 [K02965]
Blon_1487: ribosomal protein S20 [K02968]
Blon_2293: ribosomal protein L1 [K02863]
Blon_2234: ribosomal protein L2 [K02886]
Blon_2237: ribosomal protein L3 [K02906]
Blon_2236: ribosomal protein L4/L1e [K02926]
Blon_2225: ribosomal protein L5 [K02931]
Blon_2222: ribosomal protein L6 [K02933]
Blon_0237: ribosomal protein L9 [K02939]
Blon_2267: ribosomal protein L10 [K02864]
Blon_2294: ribosomal protein L11 [K02867]
Blon_2266: ribosomal protein L7/L12 [K02935]
Blon_2245: ribosomal protein L13 [K02871]
Blon_2227: ribosomal protein L14 [K02874]
Blon_2218: ribosomal protein L15 [K02876]
Blon_2230: ribosomal protein L16 [K02878]
Blon_2210: ribosomal protein L17 [K02879]
Blon_2221: ribosomal protein L18 [K02881]
Blon_0420: ribosomal protein L19 [K02884]
Blon_0904: ribosomal protein L20 [K02887]
Blon_2301: ribosomal protein L21 [K02888]
Blon_2232: ribosomal protein L22 [K02890]
Blon_2235: Ribosomal protein L25/L23 [K02892]
Blon_2226: ribosomal protein L24 [K02895]
Blon_1575: ribosomal 5S rRNA E-loop binding protein Ctc/L25/TL5 [K02897]
Blon_2300: ribosomal protein L27 [K02899]
Blon_0338: ribosomal protein L28 [K02902]
Blon_1965: ribosomal protein L28 [K02902]
Blon_2229: ribosomal protein L29 [K02904]
Blon_2219: ribosomal protein L30 [K02907]
Blon_0574: ribosomal protein L31 [K02909]
Blon_1968: ribosomal protein L31 [K02909]
Blon_0401: ribosomal protein L32 [K02911]
Blon_1970: ribosomal protein L32 [K02911]
Blon_1966: ribosomal protein L33 [K02913]
Blon_2255: ribosomal protein L33 [K02913]
Blon_0903: ribosomal protein L35 [K02916]
Blon_1969: ribosomal protein L36 [K02919]
Blon_2214: ribosomal protein L36 [K02919]
